Toluene degradation in Methylibium petroleiphilum (strain PM1)
Subsystem of Path2Models BMID000000140793, a genome-scale metabolic model of Methylibium petroleiphilum (strain PM1). It holds 12 reactions and 27 genes.
The model assigns no subsystems; reactions are grouped by the KEGG pathway of their KEGG reaction, so a group may be only a fragment of its pathway. Arrows are two-way because the pipeline did not curate directions.

1. dienelactone hydrolase, EC 3.1.1.45
   H2O + 3-Chloro-2-methyldienelactone <-> H(+) + 3-chloro-2-methyl-maleylacetate  (intracellular)
   Genes: Mpe_A3005

2. dienelactone hydrolase, EC 3.1.1.-, 3.1.1.45
   H2O + 2-chloro-5-methyl-dienelactone <-> H(+) + 2-chloro-5-methyl-maleylacetate  (intracellular)
   Genes: Mpe_A3005

3. R05599, EC 4.2.1.-
   H2O + (E)-2-benzylidenesuccinyl-CoA(5-) <-> 2-carboxymethyl-3-hydroxyphenylpropionyl-CoA  (intracellular)
   Genes: MetaCyc_GHBE_3723_MONOMER

4. R09226, EC 3.1.1.-, 3.1.1.24
   H2O + 4-methyl-3-oxoadipate-enol-lactone <-> H(+) + 4-methyl-3-oxoadipate  (intracellular)
   Genes: MetaCyc_GHBE_3575_MONOMER

5. toluene,NADH:oxygen oxidoreductase (1,2-hydroxylating), EC 1.14.12.11
   H(+) + NADH(2-) + dioxygen + toluene <-> toluene-cis-1,2-dihydrodiol + NAD(+)  (intracellular)
   Genes: Mpe_A0951 or Mpe_B0597

6. Aromatic alcohol:NAD+ oxidoreductase, EC 1.1.1.1, 1.1.1.245, 1.1.1.90
   H(+) + NADH(2-) + benzaldehyde <-> benzyl alcohol + NAD(+)  (intracellular)

7. toluene, ferredoxin:oxygen oxidoreductase, EC 1.14.13.-, 1.14.15.-
   reduced ferredoxin + dioxygen + toluene <-> oxidized ferredoxin + H2O + benzyl alcohol  (intracellular)
   Genes: Mpe_A0814 or Mpe_A0815 or Mpe_A0816 or Mpe_A0817 or Mpe_A0818 or Mpe_A0819 or Mpe_A2540 or Mpe_A2541 or Mpe_A2542 or Mpe_A2543

8. Benzaldehyde:NAD+ oxidoreductase, EC 1.17.1.4, 1.2.1.21, 1.2.1.24, 1.2.1.28, 1.2.1.29, 1.2.1.3, 1.2.1.36, 1.2.1.39, 1.2.1.5, 1.2.1.64, 1.5.1.12
   H2O + benzaldehyde + NAD(+) <-> 2 H(+) + NADH(2-) + benzoate  (intracellular)
   Genes: MetaCyc_GHBE_367_MONOMER

9. Toluene,NADPH:oxogen oxidoreductase (2-hydroxylating), EC 1.14.13.-
   H2O + NADP(+) + o-cresol <-> H(+) + dioxygen + NADPH + toluene  (intracellular)
   Genes: Mpe_A2280 or Mpe_A2281 or Mpe_A2282 or Mpe_A2283 or Mpe_A2284 or Mpe_A2285 or Mpe_A3306 or Mpe_A3307 or Mpe_A3308 or Mpe_A3309

10. o-Cresol,NADPH:oxogen oxidoreductase (2-hydroxylating), EC 1.14.13.-
   H(+) + dioxygen + o-cresol + NADPH <-> 3-methylcatechol + H2O + NADP(+)  (intracellular)
   Genes: Mpe_A2280 or Mpe_A2281 or Mpe_A2282 or Mpe_A2283 or Mpe_A2284 or Mpe_A2285 or Mpe_A3306 or Mpe_A3307 or Mpe_A3308 or Mpe_A3309

11. Toluene,NADPH:oxogen oxidoreductase (3-hydroxylating), EC 1.14.13.-
   H2O + 3-phenylphenol + NADP(+) <-> H(+) + dioxygen + NADPH + toluene  (intracellular)
   Genes: Mpe_A0814 or Mpe_A0815 or Mpe_A0816 or Mpe_A0817 or Mpe_A0818 or Mpe_A0819 or Mpe_A2540 or Mpe_A2541 or Mpe_A2542 or Mpe_A2543 or Mpe_A2954

12. R05666
   toluene <-> 4-methylphenol  (intracellular)
   Genes: Mpe_A0814 or Mpe_A0815 or Mpe_A0816 or Mpe_A0817 or Mpe_A0818 or Mpe_A0819 or Mpe_A2540 or Mpe_A2541 or Mpe_A2542 or Mpe_A2543

Genes: Mpe_A0951, Mpe_B0597, Mpe_A3005, Mpe_A2280, Mpe_A2281, Mpe_A2282, Mpe_A2283, Mpe_A2284, Mpe_A2285, Mpe_A3306, Mpe_A3307, Mpe_A3308, Mpe_A3309, Mpe_A0814, Mpe_A0815, Mpe_A0816, Mpe_A0817, Mpe_A0818, Mpe_A0819, Mpe_A2540, Mpe_A2541, Mpe_A2542, Mpe_A2543, Mpe_A2954, MetaCyc_GHBE_3723_MONOMER, MetaCyc_GHBE_367_MONOMER, MetaCyc_GHBE_3575_MONOMER